Cysteine and methionine metabolism in an organism or community that the file does not name
Subsystem of aa_id (SysBioChalmers/nomenclature-toolbox), a genome-scale metabolic model of an organism or community that the file does not name. It holds 13 reactions and 10 genes.
The model file names no subsystems; reactions are grouped by the subsystem or pathway that their identifiers have in BiGG, VMH, KEGG or MetaCyc, so a group may be only a fragment of its pathway.

- O-Acetyl-L-homoserine + H2S => H+ + Acetate + Homocysteine in the cytosol. O-Acetyl-L-homoserine acetate-lyase (adding methanethiol) (EC 2.5.1.49, 4.2.99.10), encoded by kb|g.84.peg.354.
- Homocysteine + 5-Methyltetrahydropteroyltri-L-glutamate <=> L-Methionine + Tetrahydropteroyltri-L-glutamate in the cytosol. 5-Methyltetrahydropteroyltri-L-glutamate:L-homocysteine (EC 2.1.1.14), encoded by kb|g.84.peg.531.
- ATP + H2O + L-Methionine => PPi + Phosphate + S-Adenosyl-L-methionine in the cytosol. ATP:L-methione S-adenosyltransferase (EC 2.5.1.6), encoded by kb|g.84.peg.1516.
- L-Glutamate + 4-methylthio 2-oxobutyrate <=> L-Methionine + 2-Oxoglutarate in the cytosol. 2-keto-4-methylthiobutyrate transamination (EC 2.6.1.5, 2.6.1.57), encoded by kb|g.84.peg.2025.
- H2O + trdox + L-Methionine <=> trdrd + L-Methionine S-oxide in the cytosol. L-methionine:oxidized-thioredoxin S-oxidoreductase (EC 1.8.4.13, 1.8.4.14), encoded by kb|g.84.peg.1443.
- O-Acetyl-L-homoserine + H2S2O3 + trdrd => Acetate + trdox + Homocysteine + Sulfite in the cytosol. O-Acetyl-L-homoserine acetate-lyase (adding methanethiol), encoded by kb|g.84.peg.354.
- H2S + O-Succinyl-L-homoserine <=> H+ + Homocysteine + Succinate in the cytosol. O-Succinyl-L-homoserine succinate-lyase (adding cysteine) (EC 2.5.1.-, 2.5.1.48), encoded by kb|g.84.peg.354.
- H2O + S-Adenosyl-homocysteine <=> Homocysteine + Adenosine in the cytosol. S-Adenosyl-L-homocysteine hydrolase (EC 3.3.1.1), encoded by kb|g.84.peg.2234.
- L-Methionine + Tetrahydrofolate => Homocysteine + 5-Methyltetrahydrofolate in the cytosol. 5-Methyltetrahydrofolate:L-homocysteine S-methyltransferase (EC 2.1.1.13), encoded by unknown gene.
- H2S + O-Acetyl-L-serine => H+ + Acetate + L-Cysteine in the cytosol. O3-Acetyl-L-serine acetate-lyase (adding hydrogen sulfide) (EC 2.5.1.47, 2.5.1.65), encoded by kb|g.84.peg.261.
- H2O + S-Adenosyl-homocysteine <=> Adenine + S-Ribosylhomocysteine in the cytosol. S-Adenosyl-L-homocysteine homocysteinylribohydrolase (EC 3.2.2.9), encoded by (kb|g.84.peg.1922) and (kb|g.84.peg.1922).
- H2O + 5-Methylthioadenosine <=> Adenine + 5-Methylthio-D-ribose in the cytosol. Methylthioadenosine methylthioribohydrolase (EC 3.2.2.16, 3.2.2.9), encoded by (kb|g.84.peg.1922) and (kb|g.84.peg.1922).
- L-Homoserine + Succinyl-CoA <=> CoA + O-Succinyl-L-homoserine in the cytosol. Succinyl-CoA:L-homoserine O-succinyltransferase (EC 2.3.1.46), encoded by kb|g.84.peg.21 or kb|g.84.peg.374.